SRR9222082.asm1 (Gibbons-Lab/2021_microbiome_course_data): Folate biosynthesis
Organism: an organism or community that the file does not name
4 reactions and 4 genes.
The model file names no subsystems; reactions are grouped by the subsystem or pathway that their identifiers have in BiGG, VMH, KEGG or MetaCyc, so a group may be only a fragment of its pathway.

1. DACL
   4-aminobenzoate-glutamate + H2O + H+ <-> 4-Aminobenzoate + D-Glutamate  (cytosol)
   Genes: k141_34_26 or k141_40_12

2. Dihydropteroate synthase
   2 Amino 4 hydroxy 6 hydroxymethyl 7 8 dihydropteridine + 4-Aminobenzoate -> Dihydropteroate + H2O  (cytosol)
   Genes: k141_45_243

3. Dihydroneopterin aldolase
   Dihydroneopterin -> 2 Amino 4 hydroxy 6 hydroxymethyl 7 8 dihydropteridine + Glycolaldehyde  (cytosol)
   Genes: k141_45_244

4. 5,6,7,8-Tetrahydrofolate:NAD+ oxidoreductase, EC 1.5.1.3
   Folate + 2 H+ + 2 NADH -> 2 NAD+ + 5,6,7,8-Tetrahydrofolate  (cytosol)

Genes: k141_34_26, k141_40_12, k141_45_244, k141_45_243